Reactions with no subsystem in [Bacillus] selenitireducens MLS10 (part 2 of 2)
Subsystem of KBase model GCF_000093085.1, a genome-scale metabolic model of [Bacillus] selenitireducens MLS10. It holds 245 reactions and 199 genes.

- Malonyl-acyl-carrierprotein- + 10-methyl-dodecanoyl-ACP => CO2 + ACP + 12-methyl-3-oxo-tetra-decanoyl-ACP in the cytosol. 10-methyl-dodecanoyl-ACP:malonyl-[acyl-carrier-protein] C-acyltransferase (decarboxylating) (EC 2.3.1.0), encoded by BSEL_RS07925 and BSEL_RS07930.
- NADPH + H+ + 12-methyl-3-oxo-tetra-decanoyl-ACP <=> NADP + 12-methyl-3-hydroxy-tetra-decanoyl-ACP in the cytosol. 12-methyl-3-oxo-tetra-decanoyl-ACP:NADP+ oxidoreductase (EC 1.1.1.0), encoded by BSEL_RS14325 and BSEL_RS04925 and BSEL_RS13255 and BSEL_RS14280 and BSEL_RS08770 and BSEL_RS13280 and BSEL_RS06930 and BSEL_RS13930 and BSEL_RS09250.
- 12-methyl-3-hydroxy-tetra-decanoyl-ACP => H2O + 12-methyl-trans-tetra-dec-2-enoyl-ACP in the cytosol. 12-methyl-3-hydroxy-tetra-decanoyl-ACP hydro-lyase (EC 4.2.1.0), no gene assigned.
- NADH + H+ + 12-methyl-trans-tetra-dec-2-enoyl-ACP => NAD + 12-methyl-tetra-decanoyl-ACP in the cytosol. 12-methyl-trans-tetra-dec-2-enoyl-ACP:NAD+ oxidoreductase (A-specific) (EC 1.3.1.0), encoded by BSEL_RS08030.
- Malonyl-acyl-carrierprotein- + 12-methyl-tetra-decanoyl-ACP => CO2 + ACP + 14-methyl-3-oxo-hexa-decanoyl-ACP in the cytosol. 12-methyl-tetra-decanoyl-ACP:malonyl-[acyl-carrier-protein] C-acyltransferase (decarboxylating) (EC 2.3.1.0), encoded by BSEL_RS07925 and BSEL_RS07930.
- NADPH + H+ + 14-methyl-3-oxo-hexa-decanoyl-ACP <=> NADP + 14-methyl-3-hydroxy-hexa-decanoyl-ACP in the cytosol. 14-methyl-3-oxo-hexa-decanoyl-ACP:NADP+ oxidoreductase (EC 1.1.1.0), encoded by BSEL_RS14325 and BSEL_RS04925 and BSEL_RS13255 and BSEL_RS14280 and BSEL_RS08770 and BSEL_RS13280 and BSEL_RS06930 and BSEL_RS13930 and BSEL_RS09250.
- 14-methyl-3-hydroxy-hexa-decanoyl-ACP => H2O + 14-methyl-trans-hexa-dec-2-enoyl-ACP in the cytosol. 14-methyl-3-hydroxy-hexa-decanoyl-ACP hydro-lyase (EC 4.2.1.0), no gene assigned.
- NADH + H+ + 14-methyl-trans-hexa-dec-2-enoyl-ACP => NAD + 14-methyl-hexa-decanoyl-ACP in the cytosol. 14-methyl-trans-hexa-dec-2-enoyl-ACP:NAD+ oxidoreductase (A-specific) (EC 1.3.1.0), encoded by BSEL_RS08030.
- Citrate <=> Isocitrate in the cytosol. citrate hydroxymutase (EC 4.2.1.3), encoded by BSEL_RS09595. KEGG R01324.
- NAD + (S,S)-2,3-Butanediol <=> NADH + H+ + (S)-Acetoin in the cytosol. (S,S)-Butane-2,3-diol:NAD+ oxidoreductase, encoded by BSEL_RS03185.
- => DNA replication in the cytosol. DNA replication, encoded by BSEL_RS00010 and BSEL_RS08795 and BSEL_RS12080 and BSEL_RS17025 and BSEL_RS07080 and BSEL_RS03890 and BSEL_RS08885 and BSEL_RS11125 and BSEL_RS09830 and BSEL_RS00005 and BSEL_RS03895 and BSEL_RS08675 and BSEL_RS00030 and BSEL_RS00125 and BSEL_RS11120 and BSEL_RS00035 and BSEL_RS16755 and BSEL_RS09905 and BSEL_RS11945 and BSEL_RS00205 and BSEL_RS06970 and BSEL_RS10905 and BSEL_RS09825.
- H2O + gly-asp-L <=> Glycine + L-Aspartate in the cytosol. aminopeptidase (EC 3.4.13.18), encoded by (BSEL_RS12790 and BSEL_RS00785) or BSEL_RS11600 or BSEL_RS04950.
- H2O + Gly-Phe <=> Glycine + L-Phenylalanine in the cytosol. Gly-Phe aminopeptidase (EC 3.4.11.2), encoded by (BSEL_RS12790 and BSEL_RS00785) or BSEL_RS11600 or BSEL_RS04950.
- H2O + L-alanylglycine <=> Glycine + L-Alanine in the cytosol. aminopeptidase (EC 3.4.13.18), encoded by (BSEL_RS12790 and BSEL_RS00785) or BSEL_RS11600 or BSEL_RS04950.
- H2O + Gly-Tyr <=> Glycine + L-Tyrosine in the cytosol. Gly-Try aminopeptidase (EC 3.4.11.2), encoded by (BSEL_RS12790 and BSEL_RS00785) or BSEL_RS11600 or BSEL_RS04950.
- H2O + Gly-Gln <=> Glycine + L-Glutamine in the cytosol. aminopeptidase (EC 3.4.13.18), encoded by (BSEL_RS12790 and BSEL_RS00785) or BSEL_RS11600 or BSEL_RS04950.
- H2O + Gly-Cys <=> Glycine + L-Cysteine in the cytosol. Gly-Cys aminopeptidase (EC 3.4.11.2), encoded by (BSEL_RS12790 and BSEL_RS00785) or BSEL_RS11600 or BSEL_RS04950.
- H2O + gly-glu-L <=> L-Glutamate + Glycine in the cytosol. methionyl aminopeptidase, encoded by (BSEL_RS12790 and BSEL_RS00785) or BSEL_RS11600 or BSEL_RS04950.
- ATP + L-Glutamate + 10-Formyltetrahydrofolate => ADP + Phosphate + H+ + 10-Formyl-THF-L-glutamate in the cytosol. 10-Formyltetrahydrofolate:L-glutamate ligase (ADP-forming) (EC 6.3.2.12, 6.3.2.17), encoded by BSEL_RS07425. KEGG R01654.
- H2O + ala-L-glu-L <=> L-Glutamate + L-Alanine in the cytosol. methionyl aminopeptidase, encoded by (BSEL_RS12790 and BSEL_RS00785) or BSEL_RS11600 or BSEL_RS04950.
- 2-Oxoglutarate + 4-Hydroxy-L-glutamate <=> L-Glutamate + 4-Hydroxy-2-oxoglutarate in the cytosol. 4-Hydroxy-L-glutamate:2-oxoglutarate aminotransferase (EC 2.6.1.23), encoded by BSEL_RS06225 and BSEL_RS10690. KEGG R03266.
- L-Glutamate + H+ + L-3-Cyanoalanine => H2O + CO2 + gamma-Glutamyl-3-aminopropiononitrile in the cytosol. gamma-glutamyltranspeptidase family protein (EC 2.3.2.2), encoded by BSEL_RS04455 and BSEL_RS03715 and BSEL_RS13925.
- H2O + ala-L-Thr-L <=> L-Alanine + L-Threonine in the cytosol. methionyl aminopeptidase, encoded by (BSEL_RS12790 and BSEL_RS00785) or BSEL_RS11600 or BSEL_RS04950.
- H2O + Ala-Gln <=> L-Alanine + L-Glutamine in the cytosol. aminopeptidase (EC 3.4.13.18), encoded by (BSEL_RS12790 and BSEL_RS00785) or BSEL_RS11600 or BSEL_RS04950.
- H2O + ala-L-asp-L <=> L-Alanine + L-Aspartate in the cytosol. aminopeptidase (EC 3.4.13.18), encoded by (BSEL_RS12790 and BSEL_RS00785) or BSEL_RS11600 or BSEL_RS04950.
- H2O + Ala-His <=> L-Alanine + L-Histidine in the cytosol. aminopeptidase (EC 3.4.13.18), encoded by (BSEL_RS12790 and BSEL_RS00785) or BSEL_RS11600 or BSEL_RS04950.
- H2O + H+ + met-L-ala-L <=> L-Alanine + L-Methionine in the cytosol. methionyl aminopeptidase, encoded by (BSEL_RS12790 and BSEL_RS00785) or BSEL_RS11600 or BSEL_RS04950.
- H2O + Gly-Met <=> Glycine + L-Methionine in the cytosol. aminopeptidase (EC 3.4.13.18), encoded by (BSEL_RS12790 and BSEL_RS00785) or BSEL_RS11600 or BSEL_RS04950.
- H2O + Gly-Leu <=> Glycine + L-Leucine in the cytosol. Gly-Leu aminopeptidase (EC 3.4.11.2), encoded by (BSEL_RS12790 and BSEL_RS00785) or BSEL_RS11600 or BSEL_RS04950.
- H2O + gly-asn-L <=> Glycine + L-Asparagine in the cytosol. methionyl aminopeptidase, encoded by (BSEL_RS12790 and BSEL_RS00785) or BSEL_RS11600 or BSEL_RS04950.
- 24 UDP-glucose + Isopentadecanoyllipoteichoic acid (n=24), linked, unsubstituted <=> 24 UDP + Isopentadecanoyllipoteichoic acid (n=24), linked, glucose substituted in the cytosol. isopentadecanoyl-lipoteichoic acid synthesis (n=24), linked, glucose substituted (EC 2.4.1.52), encoded by BSEL_RS15490.
- NAD + TTP <=> NADP + H+ + dTDP in the cytosol. NAD kinase (dTTP) (EC 2.7.1.23), encoded by BSEL_RS06890 and BSEL_RS08020.
- 24 UDP-N-acetylglucosamine + Palmitoyllipoteichoic acid (n=24), linked, unsubstituted <=> 24 UDP + Palmitoyllipoteichoic acid (n=24), linked, N-acetyl-D-glucosamine in the cytosol. palmitoyl-lipoteichoic acid synthesis (n=24), linked, N-acetylglucosamine substituted (EC 2.7.8.-), encoded by BSEL_RS15510.
- H2O + gly-pro-L => Glycine + L-Proline in the cytosol. methionyl aminopeptidase, encoded by (BSEL_RS12790 and BSEL_RS00785) or BSEL_RS11600 or BSEL_RS04950.
- O2 + 2 2-Methylbutyryl-CoA => 2 H2O + 2 Tiglyl-CoA in the cytosol. (S)-2-methylbutanoyl-CoA:oxygen 2,3-oxidoreductase (EC 1.3.99.2), encoded by BSEL_RS16130 and BSEL_RS16125 and BSEL_RS13645 and BSEL_RS05880.
- ATP + CoA + fa4 => PPi + AMP + fa4coa in the cytosol. FACOAL150(anteiso) (EC 6.2.1.3), encoded by BSEL_RS07205 and BSEL_RS07210.
- CO2 + Acetyl-CoA + H+ + Reducedferredoxin <=> CoA + Pyruvate + Oxidizedferredoxin in the cytosol. pyruvate ferredoxin oxidoreductase (EC 1.2.7.1), encoded by BSEL_RS09720 or BSEL_RS09715 or BSEL_RS09715 or BSEL_RS09720.
- TPP + ALCTT <=> Pyruvate + 2-Hydroxyethyl-ThPP in the cytosol. 2-Acetolactate pyruvate-lyase (carboxylating) (EC 2.2.1.6), encoded by BSEL_RS12835 and BSEL_RS12830. KEGG R03050.
- 2-Oxobutyrate + 2-Hydroxyethyl-ThPP <=> TPP + 2-Aceto-2-hydroxybutanoate in the cytosol. (S)-2-Aceto-2-hydroxybutanoate pyruvate-lyase (carboxylating) (EC 2.2.1.6), encoded by BSEL_RS12835 and BSEL_RS12830. KEGG R04673.
- 24 UDP-N-acetylglucosamine + Anteisopentadecanoyllipoteichoic acid (n=24), linked, unsubstituted <=> 24 UDP + Anteisopentadecanoyllipoteichoic acid (n=24), linked, N-acetyl-D-glucosamine in the cytosol. anteisopentadecanoyl-lipoteichoic acid synthesis (n=24), linked, N-acetylglucosamine substituted (EC 2.7.8.-), encoded by BSEL_RS15510.
- ATP + H2CO3 + AIR => ADP + Phosphate + H+ + 5'-Phosphoribosyl-4-carboxy-5-aminoimidazole in the cytosol. NCAIR synthetase and NCAIR mutase, encoded by BSEL_RS03620 and BSEL_RS03625.
- NADH + H+ + 14-methyl-trans-pentadec-2-enoyl-ACP => NAD + 14-methyl-pentadecanoyl-ACP in the cytosol. 14-methyl-trans-pentadec-2-enoyl-ACP:NAD+ oxidoreductase (A-specific) (EC 1.3.1.0), encoded by BSEL_RS08030.
- Acetyl-CoA + Carboxybiotin-carboxyl-carrier protein => Malonyl-CoA + Holo-[carboxylase] in the cytosol. Acetyl-CoA:carbon-dioxide ligase (ADP-forming) (EC 6.4.1.2), encoded by BSEL_RS06985 and BSEL_RS11420 and BSEL_RS06990. KEGG R04386.
- NADH + H+ + 10-methyl-trans-undec-2-enoyl-ACP => NAD + 10-methyl-undecanoyl-ACP in the cytosol. 10-methyl-trans-undec-2-enoyl-ACP:NAD+ oxidoreductase (A-specific) (EC 1.3.1.0), encoded by BSEL_RS08030.
- Malonyl-acyl-carrierprotein- + 10-methyl-undecanoyl-ACP => CO2 + ACP + 12-methyl-3-oxo-tridecanoyl-ACP in the cytosol. 10-methyl-undecanoyl-ACP:malonyl-[acyl-carrier-protein] C-acyltransferase (decarboxylating) (EC 2.3.1.0), encoded by BSEL_RS07925 and BSEL_RS07930.
- NADPH + H+ + 12-methyl-3-oxo-tridecanoyl-ACP <=> NADP + 12-methyl-3-hydroxy-tridecanoyl-ACP in the cytosol. 12-methyl-3-oxo-tridecanoyl-ACP:NADP+ oxidoreductase (EC 1.1.1.0), encoded by BSEL_RS14325 and BSEL_RS04925 and BSEL_RS13255 and BSEL_RS14280 and BSEL_RS08770 and BSEL_RS13280 and BSEL_RS06930 and BSEL_RS13930 and BSEL_RS09250.
- NADH + H+ + 6-methyl-trans-hept-2-enoyl-ACP => NAD + 6-methyl-heptanoyl-ACP in the cytosol. 6-methyl-trans-hept-2-enoyl-ACP:NAD+ oxidoreductase (A-specific) (EC 1.3.1.0), encoded by BSEL_RS08030.
- Malonyl-acyl-carrierprotein- + 6-methyl-heptanoyl-ACP => CO2 + ACP + 8-methyl-3-oxo-nonanoyl-ACP in the cytosol. 6-methyl-heptanoyl-ACP:malonyl-[acyl-carrier-protein] C-acyltransferase (decarboxylating) (EC 2.3.1.0), encoded by BSEL_RS07925 and BSEL_RS07930.
- NADPH + H+ + 8-methyl-3-oxo-nonanoyl-ACP <=> NADP + 8-methyl-3-hydroxy-nonanoyl-ACP in the cytosol. 8-methyl-3-oxo-nonanoyl-ACP:NADP+ oxidoreductase (EC 1.1.1.0), encoded by BSEL_RS13930 and BSEL_RS04925 and BSEL_RS14325 and BSEL_RS13255 and BSEL_RS14280 and BSEL_RS13280 and BSEL_RS06930 and BSEL_RS08770 and BSEL_RS09250.
- H+ + dATP + GMP <=> GDP + dADP in the cytosol. guanylate kinase (GMP:dATP), encoded by BSEL_RS14350 and BSEL_RS08660.
- => RNA transcription in the cytosol. RNA transcription, encoded by BSEL_RS10730 and BSEL_RS00815 and BSEL_RS09145 and BSEL_RS16680 and BSEL_RS00640 and BSEL_RS15820 and BSEL_RS16830 and BSEL_RS16685 and BSEL_RS11940 and BSEL_RS08780 and BSEL_RS08835 and BSEL_RS00635.
- 2 PPi + 2 H+ + Dehydrosqualene => 2 Farnesyldiphosphate in the cytosol. farnesyl-diphosphate:farnesyl-diphosphate farnesyltransferase (4,4'-diapophytoene forming) (EC 2.5.1.96), encoded by BSEL_RS11265. KEGG R07652.
- 2 H2O + Arabinan => 3 L-Arabinose in the cytosol. alpha-N-arabinofuranosidase (EC 3.2.1.55), encoded by BSEL_RS01805.
- O2 + 4 H+ + 4 Cytochrome c2+ <=> 2 H2O + 4 Cytochrome c3+ in the cytosol. Ferrocytochrome-c:oxygen oxidoreductase (EC 1.7.2.1, 1.9.3.1), encoded by BSEL_RS08350 or BSEL_RS08365 or BSEL_RS08355. KEGG R00081.
- NADPH + O2 + 2 N-(omega)-Hydroxyarginine <=> NADP + 5 H+ + 2 Citrulline + 2 NO in the cytosol. N-(omega)-Hydroxyarginine,NADPH:oxygen oxidoreductase (EC 1.14.13.39), encoded by BSEL_RS14970.
- H2O + NAD + Aminoacetaldehyde => NADH + Glycine + 2 H+ in the cytosol. aldehyde dehydrogenase (aminoacetaldehyde, NAD), encoded by BSEL_RS10485 and BSEL_RS14145.
- H2O + Ala-Leu => L-Alanine + L-Leucine in the cytosol. aminopeptidase (EC 3.4.13.18), encoded by (BSEL_RS12790 and BSEL_RS00785) or BSEL_RS11600 or BSEL_RS04950.
- 24 UDP-glucose + Myristoyllipoteichoic acid (n=24), linked, unsubstituted <=> 24 UDP + Myristoyllipoteichoic acid (n=24), linked, glucose substituted in the cytosol. myristoyl-lipoteichoic acid synthesis (n=24), linked, glucose substituted (EC 2.4.1.52), encoded by BSEL_RS15490.
- ATP + CoA + fa12 => PPi + AMP + fa12coa in the cytosol. FACOAL170(anteiso) (EC 6.2.1.3), encoded by BSEL_RS07205 and BSEL_RS07210.
- => Protein biosynthesis in the cytosol. Protein biosynthesis, encoded by BSEL_RS09185 and BSEL_RS07090 and BSEL_RS08720 and BSEL_RS00565 and BSEL_RS00650 and BSEL_RS07560 and BSEL_RS07155 and BSEL_RS00655 and BSEL_RS00615 and BSEL_RS00720 and BSEL_RS09090 and BSEL_RS00800 and BSEL_RS00770 and BSEL_RS00715 and BSEL_RS06430 and BSEL_RS08555 and BSEL_RS12480 and BSEL_RS11965 and BSEL_RS00345 and BSEL_RS12485 and BSEL_RS00845 and BSEL_RS07950 and BSEL_RS00620 and BSEL_RS00685 and BSEL_RS07160 and BSEL_RS00700 and BSEL_RS00410 and BSEL_RS12410 and BSEL_RS06665 and BSEL_RS00555 and BSEL_RS16195 and BSEL_RS08815 and BSEL_RS00760 and BSEL_RS06855 and BSEL_RS10685 and BSEL_RS16070 and BSEL_RS00625 and BSEL_RS12075 and BSEL_RS00710 and BSEL_RS00820 and BSEL_RS00690 and BSEL_RS08680 and BSEL_RS00740 and BSEL_RS07110 and BSEL_RS00675 and BSEL_RS00730 and BSEL_RS00755 and BSEL_RS00810 and BSEL_RS00695 and BSEL_RS00240 and BSEL_RS00805 and BSEL_RS03915 and BSEL_RS00750 and BSEL_RS12025 and BSEL_RS03060 and BSEL_RS00680 and BSEL_RS00735 and BSEL_RS03905 and BSEL_RS11970 and BSEL_RS00745 and BSEL_RS16735 and BSEL_RS16760 and BSEL_RS13295 and BSEL_RS03910 and BSEL_RS10270 and BSEL_RS00850 and BSEL_RS07570 and BSEL_RS03825 and BSEL_RS00090 and BSEL_RS08840 and BSEL_RS16750 and BSEL_RS00765 and BSEL_RS00705 and BSEL_RS07105 and BSEL_RS00725.
- 24 UDP-glucose + Anteisopentadecanoyllipoteichoic acid (n=24), linked, unsubstituted <=> 24 UDP + Anteisopentadecanoyllipoteichoic acid (n=24), linked, glucose substituted in the cytosol. anteisopentadecanoyl-lipoteichoic acid synthesis (n=24), linked, glucose substituted (EC 2.4.1.52), encoded by BSEL_RS15490.
- ALCTT <=> 2-Oxo-3-hydroxyisovalerate in the cytosol. 2-Acetolactate methylmutase (EC 5.4.99.3), encoded by BSEL_RS12840. KEGG R03052.
- hexadecanoyl-acp + Malonyl-acyl-carrierprotein- => CO2 + ACP + 3-Oxooctodecanoyl-ACP in the cytosol. 3-Oxooctodecanoyl-ACP:malonyl-[acyl-carrier-protein] C-acyltransferase (decarboxylating) (EC 2.3.1.0), encoded by BSEL_RS07925 and BSEL_RS07930.
- NADPH + H+ + 3-Oxooctodecanoyl-ACP <=> NADP + 3-Hydroxyoctodecanoyl-ACP in the cytosol. 3-Hydroxyoctodecanoyl-ACP:NADP+ oxidoreductase (EC 1.1.1.0), encoded by BSEL_RS04925 and BSEL_RS14325 and BSEL_RS13255 and BSEL_RS14280 and BSEL_RS08770 and BSEL_RS13280 and BSEL_RS06930 and BSEL_RS13930 and BSEL_RS09250.
- 24 UDP-N-acetylglucosamine + Isopentadecanoyllipoteichoic acid (n=24), linked, unsubstituted <=> 24 UDP + Isopentadecanoyllipoteichoic acid (n=24), linked, N-acetyl-D-glucosamine in the cytosol. isopentadecanoyl-lipoteichoic acid synthesis (n=24), linked, N-acetylglucosamine substituted (EC 2.7.8.-), encoded by BSEL_RS15510.
- H2O + 5-Hydroxyisourate => CO2 + H+ + (R)-Allantoin in the cytosol. rxn04132, no gene assigned. KEGG R06063.
- ATP + CoA + fa1 => PPi + AMP + fa1coa in the cytosol. FACOAL140(ISO) (EC 6.2.1.3), encoded by BSEL_RS07205 and BSEL_RS07210.
- 24 UDP-glucose + Isotetradecanoyllipoteichoic acid (n=24), linked, unsubstituted <=> 24 UDP + Isotetradecanoyllipoteichoic acid (n=24), linked, glucose substituted in the cytosol. isotetradecanoyl-lipoteichoic acid synthesis (n=24), linked, glucose substituted (EC 2.4.1.52), encoded by BSEL_RS15490.
- NADH + H+ + 4-methyl-trans-pent-2-enoyl-ACP => NAD + 4-methyl-pentanoyl-ACP in the cytosol. 4-methyl-trans-pent-2-enoyl-ACP:NAD+ oxidoreductase (A-specific) (EC 1.3.1.0), encoded by BSEL_RS08030.
- Malonyl-acyl-carrierprotein- + 4-methyl-pentanoyl-ACP => CO2 + ACP + 6-methyl-3-oxo-heptanoyl-ACP in the cytosol. 4-methyl-pentanoyl-ACP:malonyl-[acyl-carrier-protein] C-acyltransferase (decarboxylating) (EC 2.3.1.0), encoded by BSEL_RS07925 and BSEL_RS07930.
- NADPH + H+ + 6-methyl-3-oxo-heptanoyl-ACP <=> NADP + 6-methyl-3-hydroxy-heptanoyl-ACP in the cytosol. 6-methyl-3-oxo-heptanoyl-ACP:NADP+ oxidoreductase (EC 1.1.1.0), encoded by BSEL_RS14325 and BSEL_RS04925 and BSEL_RS13255 and BSEL_RS14280 and BSEL_RS08770 and BSEL_RS13280 and BSEL_RS06930 and BSEL_RS13930 and BSEL_RS09250.
- NADH + H+ + 12-methyl-trans-tridec-2-enoyl-ACP => NAD + 12-methyl-tridecanoyl-ACP in the cytosol. 12-methyl-trans-tridec-2-enoyl-ACP:NAD+ oxidoreductase (A-specific) (EC 1.3.1.0), encoded by BSEL_RS08030.
- Malonyl-acyl-carrierprotein- + 12-methyl-tridecanoyl-ACP => CO2 + ACP + 14-methyl-3-oxo-pentadecanoyl-ACP in the cytosol. 12-methyl-tridecanoyl-ACP:malonyl-[acyl-carrier-protein] C-acyltransferase (decarboxylating) (EC 2.3.1.0), encoded by BSEL_RS07925 and BSEL_RS07930.
- NADPH + H+ + 14-methyl-3-oxo-pentadecanoyl-ACP <=> NADP + 14-methyl-3-hydroxy-pentadecanoyl-ACP in the cytosol. 14-methyl-3-oxo-pentadecanoyl-ACP:NADP+ oxidoreductase (EC 1.1.1.0), encoded by BSEL_RS14325 and BSEL_RS04925 and BSEL_RS13255 and BSEL_RS14280 and BSEL_RS08770 and BSEL_RS13280 and BSEL_RS06930 and BSEL_RS13930 and BSEL_RS09250.
- H+ + Glycerol-3-phosphate + Palmitoyl-CoA => CoA + 1-hexadecanoyl-sn-glycerol 3-phosphate in the cytosol. glycerol-3-phosphate: acyl-coa acyltransferase (16:0) (EC 2.3.1.15), encoded by BSEL_RS08760 and BSEL_RS10925.
- Palmitoyl-CoA + 1-hexadecanoyl-sn-glycerol 3-phosphate => CoA + 1,2-dihexadecanoyl-sn-glycerol 3-phosphate in the cytosol. palmitoyl-1-acylglycerol-3-phosphate O-acyltransferase (EC 2.3.1.51), encoded by BSEL_RS14115 and BSEL_RS10945.
- 4a-Hydroxytetrahydrobiopterin <=> H2O + Dihydrobiopterin in the cytosol. 4a-hydroxytetrahydrobiopterin hydro-lyase (EC 4.2.1.96), encoded by BSEL_RS07730. KEGG R04734.
- ATP + CoA + fa11 => PPi + AMP + fa11coa in the cytosol. FACOAL170(ISO) (EC 6.2.1.3), encoded by BSEL_RS07205 and BSEL_RS07210.
- 24 UDP-glucose + Isohexadecanoyllipoteichoic acid (n=24), linked, unsubstituted <=> 24 UDP + Isohexadecanoyllipoteichoic acid (n=24), linked, glucose substituted in the cytosol. isohexadecanoyl-lipoteichoic acid synthesis (n=24), linked, glucose substituted (EC 2.4.1.52), encoded by BSEL_RS15490.
- ATP + CoA + fa3 => PPi + AMP + fa3coa in the cytosol. FACOAL150(ISO) (EC 6.2.1.3), encoded by BSEL_RS07205 and BSEL_RS07210.
- NAD + Dihydrolipoamide <=> NADH + H+ + Lipoamide in the cytosol. Dihydrolipoamide:NAD+ oxidoreductase (EC 1.8.1.4), encoded by BSEL_RS11475 or BSEL_RS08265. KEGG R01698.
- 24 UDP-N-acetylglucosamine + Isohexadecanoyllipoteichoic acid (n=24), linked, unsubstituted <=> 24 UDP + Isohexadecanoyllipoteichoic acid (n=24), linked, N-acetyl-D-glucosamine in the cytosol. isohexadecanoyl-lipoteichoic acid synthesis (n=24), linked, N-acetylglucosamine substituted (EC 2.7.8.-), encoded by BSEL_RS15510.
- H2O + cellobiose 6-phoshate => D-Glucose + D-glucose-6-phosphate in the cytosol. 6-phospho-beta-D-glucosyl-(1->4)-D-glucose 6-phosphoglucohydrolase (EC 3.2.1.86), encoded by BSEL_RS01010. KEGG R00839.
- D-Glucose <=> D-Fructose in the cytosol. D-glucose aldose-ketose-isomerase (EC 5.3.1.5), encoded by BSEL_RS14370. KEGG R00307.
- ATP + D-Fructose <=> ADP + H+ + D-fructose-6-phosphate in the cytosol. ATP:D-fructose 6-phosphotransferase (EC 2.7.1.1, 2.7.1.4), encoded by BSEL_RS16375. KEGG R00760.
- D-glucose-6-phosphate <=> D-fructose-6-phosphate in the cytosol. D-glucose-6-phosphate aldose-ketose-isomerase (EC 5.3.1.9), encoded by BSEL_RS06240. KEGG R00771.
- NADH + H+ + 8-methyl-trans-non-2-enoyl-ACP => NAD + 8-methyl-nonanoyl-ACP in the cytosol. 8-methyl-trans-non-2-enoyl-ACP:NAD+ oxidoreductase (A-specific) (EC 1.3.1.0), encoded by BSEL_RS08030.
- Malonyl-acyl-carrierprotein- + 8-methyl-nonanoyl-ACP => CO2 + ACP + 10-methyl-3-oxo-undecanoyl-ACP in the cytosol. 8-methyl-nonanoyl-ACP:malonyl-[acyl-carrier-protein] C-acyltransferase (decarboxylating) (EC 2.3.1.0), encoded by BSEL_RS07925 and BSEL_RS07930.
- NADPH + H+ + 10-methyl-3-oxo-undecanoyl-ACP <=> NADP + 10-methyl-3-hydroxy-undecanoyl-ACP in the cytosol. 10-methyl-3-oxo-undecanoyl-ACP:NADP+ oxidoreductase (EC 1.1.1.0), encoded by BSEL_RS14325 and BSEL_RS04925 and BSEL_RS13255 and BSEL_RS14280 and BSEL_RS08770 and BSEL_RS13280 and BSEL_RS06930 and BSEL_RS13930 and BSEL_RS09250.
- Phosphate + Glycogen <=> Glucose-1-phosphate + glycogen(n-1) in the cytosol. 1,4-alpha-glucan-branching enzyme, encoded by BSEL_RS06500.
- H2O + 5-Hydroxyisourate => CO2 + H+ + Allantoin in the cytosol. rxn04133, no gene assigned. KEGG R06064.
- H2O + Allantoin <=> Allantoate in the cytosol. Allantoin amidohydrolase (EC 3.5.2.5), encoded by BSEL_RS03065. KEGG R02424.
- H2O + Acetamide => NH3 + Acetate in the cytosol. Acetamide amidohydrolase (EC 3.5.1.4), encoded by BSEL_RS12325. KEGG R00321.
- 24 UDP-N-acetylglucosamine + Myristoyllipoteichoic acid (n=24), linked, unsubstituted <=> 24 UDP + Myristoyllipoteichoic acid (n=24), linked, N-acetyl-D-glucosamine in the cytosol. myristoyl-lipoteichoic acid synthesis (n=24), linked, N-acetylglucosamine substituted (EC 2.7.8.-), encoded by BSEL_RS15510.
- H2O + Cystathionine => NH3 + Pyruvate + Homocysteine in the cytosol. Cystathionine L-homocysteine-lyase (deaminating) (EC 4.4.1.8), encoded by BSEL_RS02555 and BSEL_RS02365. KEGG R01285.
- NADH + H+ + trans-Octodec-2-enoyl-ACP => NAD + Octodecanoyl-ACP in the cytosol. trans-Octodec-2-enoyl-ACP:NAD+ oxidoreductase (A-specific) (EC 1.3.1.0), encoded by BSEL_RS08030.
- O2 + 2 Isobutyryl-CoA => 2 H2O + 2 Methacrylyl-CoA in the cytosol. 2-Methylpropanoyl-CoA:oxygen 2,3-oxidoreductase (EC 1.3.99.2), encoded by BSEL_RS16130 and BSEL_RS16125 and BSEL_RS13645 and BSEL_RS05880.
- 24 UDP-N-acetylglucosamine + Isotetradecanoyllipoteichoic acid (n=24), linked, unsubstituted <=> 24 UDP + Isotetradecanoyllipoteichoic acid (n=24), linked, N-acetyl-D-glucosamine in the cytosol. isotetradecanoyl-lipoteichoic acid synthesis (n=24), linked, N-acetylglucosamine substituted (EC 2.7.8.-), encoded by BSEL_RS15510.
- UDP-glucose + 1,2-Diacyl-sn-glycerol dioctadecanoyl => UDP + Monoglucosyl-1,2 distearoylglycerol in the cytosol. stearoyl-UDP-glucosyltransferase (monoglucosyl), no gene assigned.
- UDP-glucose + Monoglucosyl-1,2 distearoylglycerol => UDP + Diglucosyl-1,2 distearoylglycerol in the cytosol. stearoyl-UDP-glucosyltransferase (diglucosyl), no gene assigned.
- 24 CDPglycerol + Diglucosyl-1,2 distearoylglycerol => 24 CMP + 24 H+ + Stearoyllipoteichoic acid (n=24), linked, unsubstituted in the cytosol. stearoyl-lipoteichoic acid synthesis (n=24), linked, unsubstituted (EC 2.7.8.12), no gene assigned.
- 24 UDP-N-acetylglucosamine + Stearoyllipoteichoic acid (n=24), linked, unsubstituted <=> 24 UDP + Stearoyllipoteichoic acid (n=24), linked, N-acetyl-D-glucosamine in the cytosol. stearoyl-lipoteichoic acid synthesis (n=24), linked, N-acetylglucosamine substituted (EC 2.7.8.-), encoded by BSEL_RS15510.
- 24 UDP-glucose + Stearoyllipoteichoic acid (n=24), linked, unsubstituted <=> 24 UDP + Stearoyllipoteichoic acid (n=24), linked, glucose substituted in the cytosol. stearoyl-lipoteichoic acid synthesis (n=24), linked, glucose substituted (EC 2.4.1.52), encoded by BSEL_RS15490.
- 24 ATP + 24 D-Alanine + Stearoyllipoteichoic acid (n=24), linked, unsubstituted => 24 PPi + 24 AMP + 48 H+ + Stearoyllipoteichoic acid (n=24), linked, D-alanine substituted in the cytosol. stearoyl-lipoteichoic acid synthesis (n=24), unlinked, D-alanine substituted, no gene assigned.
- H2O + Adenosine 3-5-bisphosphate => Phosphate + AMP in the cytosol. Adenosine 3',5'-bisphosphate 3'-phosphohydrolase (EC 3.1.3.7), no gene assigned. KEGG R00188.
- 2 Phosphate + Maltose => H2O + 2 Glucose-1-phosphate in the cytosol. alpha-D-Glucose-1-phosphate:alpha-D-glucose-1-phosphate 4-alpha-D-glucosyltransferase (dephosphorylating) (EC 2.4.1.139), no gene assigned. KEGG R06061.
- H2O + 30 UDP-glucose + 30 UDP-N-acetyl-D-galactosamine => 30 UDP + 30 H+ + 30 UMP + tcam in the cytosol. TECA4S, no gene assigned.
- UDP-glucose + 1,2-Dianteisoheptadecanoyl-sn-glycerol => UDP + Monoglucosyl-1,2 dianteisoheptadecanoylglycerol in the cytosol. anteisoheptadecanoyl-UDP-glucosyltransferase (monoglucosyl), no gene assigned.
- UDP-glucose + Monoglucosyl-1,2 dianteisoheptadecanoylglycerol => UDP + Diglucosyl-1,2 dianteisoheptadecanoylglycerol in the cytosol. anteisoheptadecanoyl-UDP-glucosyltransferase (diglucosyl), no gene assigned.
- 24 CDPglycerol + Diglucosyl-1,2 dianteisoheptadecanoylglycerol => 24 CMP + 24 H+ + Anteisoheptadecanoyllipoteichoic acid (n=24), linked, unsubstituted in the cytosol. anteisoheptadecanoyl-lipoteichoic acid synthesis (n=24), linked, unsubstituted (EC 2.7.8.12), no gene assigned.
- 24 UDP-N-acetylglucosamine + Anteisoheptadecanoyllipoteichoic acid (n=24), linked, unsubstituted <=> 24 UDP + Anteisoheptadecanoyllipoteichoic acid (n=24), linked, N-acetyl-D-glucosamine in the cytosol. anteisoheptadecanoyl-lipoteichoic acid synthesis (n=24), linked, N-acetylglucosamine substituted (EC 2.7.8.-), encoded by BSEL_RS15510.
- 24 UDP-glucose + Anteisoheptadecanoyllipoteichoic acid (n=24), linked, unsubstituted <=> 24 UDP + Anteisoheptadecanoyllipoteichoic acid (n=24), linked, glucose substituted in the cytosol. anteisoheptadecanoyl-lipoteichoic acid synthesis (n=24), linked, glucose substituted (EC 2.4.1.52), encoded by BSEL_RS15490.
- 24 ATP + 24 D-Alanine + Anteisoheptadecanoyllipoteichoic acid (n=24), linked, unsubstituted => 24 PPi + 24 AMP + 48 H+ + Anteisoheptadecanoyllipoteichoic acid (n=24), linked, D-alanine substituted in the cytosol. anteisoheptadecanoyl-lipoteichoic acid synthesis (n=24), unlinked, D-alanine substituted, no gene assigned.
- Isopentenyldiphosphate + all-trans-Heptaprenyl diphosphate => PPi + H+ + Farnesylfarnesylgeraniol in the cytosol. rxn12008 (EC 2.5.1.-), no gene assigned. KEGG R05611.
- UDP-glucose + 1,2-Diisoheptadecanoyl-sn-glycerol => UDP + Monoglucosyl-1,2 diisoheptadecanoylglycerol in the cytosol. isoheptadecanoyl-UDP-glucosyltransferase (monoglucosyl), no gene assigned.
- UDP-glucose + Monoglucosyl-1,2 diisoheptadecanoylglycerol => UDP + Diglucosyl-1,2 diisoheptadecanoylglycerol in the cytosol. isoheptadecanoyl-UDP-glucosyltransferase (diglucosyl), no gene assigned.
- 24 CDPglycerol + Diglucosyl-1,2 diisoheptadecanoylglycerol => 24 CMP + 24 H+ + Isoheptadecanoyllipoteichoic acid (n=24), linked, unsubstituted in the cytosol. isoheptadecanoyl-lipoteichoic acid synthesis (n=24), linked, unsubstituted (EC 2.7.8.12), no gene assigned.
- 24 UDP-N-acetylglucosamine + Isoheptadecanoyllipoteichoic acid (n=24), linked, unsubstituted <=> 24 UDP + Isoheptadecanoyllipoteichoic acid (n=24), linked, N-acetyl-D-glucosamine in the cytosol. isoheptadecanoyl-lipoteichoic acid synthesis (n=24), linked, N-acetylglucosamine substituted (EC 2.7.8.-), encoded by BSEL_RS15510.
- 24 UDP-glucose + Isoheptadecanoyllipoteichoic acid (n=24), linked, unsubstituted <=> 24 UDP + Isoheptadecanoyllipoteichoic acid (n=24), linked, glucose substituted in the cytosol. isoheptadecanoyl-lipoteichoic acid synthesis (n=24), linked, glucose substituted (EC 2.4.1.52), encoded by BSEL_RS15490.
- 24 ATP + 24 D-Alanine + Isoheptadecanoyllipoteichoic acid (n=24), linked, unsubstituted => 24 PPi + 24 AMP + 48 H+ + Isoheptadecanoyllipoteichoic acid (n=24), linked, D-alanine substituted in the cytosol. isoheptadecanoyl-lipoteichoic acid synthesis (n=24), unlinked, D-alanine substituted, no gene assigned.
- O2 + 2 2-Octaprenylphenol => 2 2-Octaprenyl-6-hydroxyphenol in the cytosol. 2-octaprenylphenol hydroxylase, no gene assigned.
- 45 CDPglycerol + N-Acetyl-beta-D-mannosaminyl-1,4-N-acetyl-D- glucosaminyldiphosphoundecaprenol => 45 CMP + 45 H+ + Prenol-45n teichoic acid in the cytosol. CDP-glycerol:poly(glycerophosphate) glycerophosphotransferase (EC 2.7.8.12), no gene assigned.
- 45 UDP-glucose + Prenol-45n teichoic acid <=> 45 UDP + Prenol-45n teichoic acid-glucose substituted in the cytosol. Poly(glycerol-phosphate) alpha-glucosyltransferase (EC 2.4.1.52), encoded by BSEL_RS15490.
- 45 ATP + 45 D-Alanine + Prenol-45n teichoic acid => 45 PPi + 45 AMP + 90 H+ + Prenol-45n teichoic acid-alanine substituted in the cytosol. D-alanine-poly(phosphoribitol) ligase (EC 6.1.1.13), no gene assigned.
- 2-Oxoglutarate + H+ + Isochorismate => CO2 + Pyruvate + SHCHC in the cytosol. menaquinone biosynthesis protein-related (EC 2.5.1.64, 4.1.1.71, 4.1.3.-), no gene assigned.
- O2 + 2-Octaprenyl-6-methoxyphenol => H2O + 2-Octaprenyl-6-methoxy-1,4-benzoquinone in the cytosol. 2-octaprenyl-6-methoxyphenol hydroxylase, no gene assigned.
- H+ + 5-Methylthioadenosine + L-Homoserine => H2O + S-Adenosyl-L-methionine in the cytosol. S-Adenosyl-L-methionine hydrolase (EC 3.3.1.2), no gene assigned. KEGG R00175.
- H2O + trdox + Peptide-L-methionine <=> trdrd + Peptide-L-methionine (R)-S-oxide in the cytosol. peptide-methionine:thioredoxin-disulfide S-oxidoreductase (EC 1.8.4.12), encoded by BSEL_RS10460 and BSEL_RS12310. KEGG R07607.
- H2O2 + trdrd => 2 H2O + trdox in the cytosol. hydrogen peroxide reductase (thioredoxin) (EC 1.11.1.-), encoded by BSEL_RS10640 and BSEL_RS10635 and BSEL_RS07235 and BSEL_RS14175.